# Fatty acid metabolism - Tympanuchus pallidicinctus (lesser prairie-chicken) (part 1 of 2)
KEGG pathway tpai01212
Organism: Tympanuchus pallidicinctus (lesser prairie-chicken) (Eukaryotes > Animals > Birds > Galliformes)
Derived from the reference map by orthology, which does not show that the pathway is active here.
Class: Pathway map

Fatty acid biosynthesis, elongation (module M00083, complete in this genome):
(1) Acetyl-[acyl-carrier protein] + Malonyl-[acyl-carrier protein] => Acetoacetyl-[acp]. Acetyl-[acyl-carrier protein] + Malonyl-[acyl-carrier protein] <=> Acetoacetyl-[acp] + CO2 + Acyl-carrier protein (R04355, EC 2.3.1.179, 2.3.1.85). Catalysed by fatty acid synthase, animal type: FASN (128083039); 3-oxoacyl-[acyl-carrier-protein] synthase II: OXSM (128085173).
(2) Acetoacetyl-[acp] => (3R)-3-Hydroxybutanoyl-[acyl-carrier protein]. (3R)-3-Hydroxybutanoyl-[acyl-carrier protein] + NADP+ <=> Acetoacetyl-[acp] + NADPH + H+ (R04533, EC 2.3.1.85, 1.1.1.-). Catalysed by fatty acid synthase, animal type: FASN; carbonyl reductase 4 / 3-oxoacyl-[acyl-carrier protein] reductase beta subunit: CBR4 (128084264).
(3) (3R)-3-Hydroxybutanoyl-[acyl-carrier protein] => But-2-enoyl-[acyl-carrier protein]. (3R)-3-Hydroxybutanoyl-[acyl-carrier protein] <=> But-2-enoyl-[acyl-carrier protein] + H2O (R04428, EC 2.3.1.85). Catalysed by fatty acid synthase, animal type: FASN.
(4) But-2-enoyl-[acyl-carrier protein] => Butyryl-[acp]. Butyryl-[acp] + NADP+ <=> But-2-enoyl-[acyl-carrier protein] + NADPH + H+ (R04430, EC 2.3.1.85, 1.3.1.-). Catalysed by fatty acid synthase, animal type: FASN; mitochondrial enoyl-[acyl-carrier protein] reductase / trans-2-enoyl-CoA reductase: MECR (128088251).
(5) Butyryl-[acp] + Malonyl-[acyl-carrier protein] => 3-Oxohexanoyl-[acp]. Butyryl-[acp] + Malonyl-[acyl-carrier protein] <=> 3-Oxohexanoyl-[acp] + CO2 + Acyl-carrier protein (R04952, EC 2.3.1.179, 2.3.1.85). Catalysed by fatty acid synthase, animal type: FASN; 3-oxoacyl-[acyl-carrier-protein] synthase II: OXSM.
(6) 3-Oxohexanoyl-[acp] => (3R)-3-Hydroxyhexanoyl-[acyl-carrier protein]. (3R)-3-Hydroxyhexanoyl-[acyl-carrier protein] + NADP+ <=> 3-Oxohexanoyl-[acp] + NADPH + H+ (R04953, EC 2.3.1.85, 1.1.1.-). Catalysed by fatty acid synthase, animal type: FASN; carbonyl reductase 4 / 3-oxoacyl-[acyl-carrier protein] reductase beta subunit: CBR4.
(7) (3R)-3-Hydroxyhexanoyl-[acyl-carrier protein] => trans-Hex-2-enoyl-[acp]. (3R)-3-Hydroxyhexanoyl-[acyl-carrier protein] <=> trans-Hex-2-enoyl-[acp] + H2O (R04954, EC 2.3.1.85). Catalysed by fatty acid synthase, animal type: FASN.
(8) trans-Hex-2-enoyl-[acp] => Hexanoyl-[acp]. Hexanoyl-[acp] + NADP+ <=> trans-Hex-2-enoyl-[acp] + NADPH + H+ (R04956, EC 2.3.1.85, 1.3.1.-). Catalysed by fatty acid synthase, animal type: FASN; mitochondrial enoyl-[acyl-carrier protein] reductase / trans-2-enoyl-CoA reductase: MECR.
(9) Hexanoyl-[acp] + Malonyl-[acyl-carrier protein] => 3-Oxooctanoyl-[acp]. Hexanoyl-[acp] + Malonyl-[acyl-carrier protein] <=> 3-Oxooctanoyl-[acp] + CO2 + Acyl-carrier protein (R04957, EC 2.3.1.179, 2.3.1.85). Catalysed by fatty acid synthase, animal type: FASN; 3-oxoacyl-[acyl-carrier-protein] synthase II: OXSM.
(10) 3-Oxooctanoyl-[acp] => (3R)-3-Hydroxyoctanoyl-[acyl-carrier protein]. (3R)-3-Hydroxyoctanoyl-[acyl-carrier protein] + NADP+ <=> 3-Oxooctanoyl-[acp] + NADPH + H+ (R04536, EC 2.3.1.85, 1.1.1.-). Catalysed by fatty acid synthase, animal type: FASN; carbonyl reductase 4 / 3-oxoacyl-[acyl-carrier protein] reductase beta subunit: CBR4.
(11) (3R)-3-Hydroxyoctanoyl-[acyl-carrier protein] => trans-Oct-2-enoyl-[acp]. (3R)-3-Hydroxyoctanoyl-[acyl-carrier protein] <=> trans-Oct-2-enoyl-[acp] + H2O (R04537, EC 2.3.1.85). Catalysed by fatty acid synthase, animal type: FASN.
(12) trans-Oct-2-enoyl-[acp] => Octanoyl-[acp]. Octanoyl-[acp] + NADP+ <=> trans-Oct-2-enoyl-[acp] + NADPH + H+ (R04959, EC 2.3.1.85, 1.3.1.-). Catalysed by fatty acid synthase, animal type: FASN; mitochondrial enoyl-[acyl-carrier protein] reductase / trans-2-enoyl-CoA reductase: MECR.
(13) Octanoyl-[acp] + Malonyl-[acyl-carrier protein] => 3-Oxodecanoyl-[acp]. Octanoyl-[acp] + Malonyl-[acyl-carrier protein] <=> 3-Oxodecanoyl-[acp] + CO2 + Acyl-carrier protein (R04960, EC 2.3.1.179, 2.3.1.85). Catalysed by fatty acid synthase, animal type: FASN; 3-oxoacyl-[acyl-carrier-protein] synthase II: OXSM.
(14) 3-Oxodecanoyl-[acp] => (3R)-3-Hydroxydecanoyl-[acyl-carrier protein]. (3R)-3-Hydroxydecanoyl-[acyl-carrier protein] + NADP+ <=> 3-Oxodecanoyl-[acp] + NADPH (R04534, EC 2.3.1.85, 1.1.1.-). Catalysed by fatty acid synthase, animal type: FASN; carbonyl reductase 4 / 3-oxoacyl-[acyl-carrier protein] reductase beta subunit: CBR4.
(15) (3R)-3-Hydroxydecanoyl-[acyl-carrier protein] => trans-Dec-2-enoyl-[acp]. (3R)-3-Hydroxydecanoyl-[acyl-carrier protein] <=> trans-Dec-2-enoyl-[acp] + H2O (R04535, EC 2.3.1.85). Catalysed by fatty acid synthase, animal type: FASN.
(16) trans-Dec-2-enoyl-[acp] => Decanoyl-[acp]. Decanoyl-[acp] + NADP+ <=> trans-Dec-2-enoyl-[acp] + NADPH + H+ (R04962, EC 2.3.1.85, 1.3.1.-). Catalysed by fatty acid synthase, animal type: FASN; mitochondrial enoyl-[acyl-carrier protein] reductase / trans-2-enoyl-CoA reductase: MECR.
(17) Decanoyl-[acp] + Malonyl-[acyl-carrier protein] => 3-Oxododecanoyl-[acp]. Decanoyl-[acp] + Malonyl-[acyl-carrier protein] <=> 3-Oxododecanoyl-[acp] + CO2 + Acyl-carrier protein (R04963, EC 2.3.1.179, 2.3.1.85). Catalysed by fatty acid synthase, animal type: FASN; 3-oxoacyl-[acyl-carrier-protein] synthase II: OXSM.
(18) 3-Oxododecanoyl-[acp] => (3R)-3-Hydroxydodecanoyl-[acyl-carrier protein]. (3R)-3-Hydroxydodecanoyl-[acyl-carrier protein] + NADP+ <=> 3-Oxododecanoyl-[acp] + NADPH + H+ (R04964, EC 2.3.1.85, 1.1.1.-). Catalysed by fatty acid synthase, animal type: FASN; carbonyl reductase 4 / 3-oxoacyl-[acyl-carrier protein] reductase beta subunit: CBR4.
(19) (3R)-3-Hydroxydodecanoyl-[acyl-carrier protein] => trans-Dodec-2-enoyl-[acp]. (3R)-3-Hydroxydodecanoyl-[acyl-carrier protein] <=> trans-Dodec-2-enoyl-[acp] + H2O (R04965, EC 2.3.1.85). Catalysed by fatty acid synthase, animal type: FASN.
(20) trans-Dodec-2-enoyl-[acp] => Dodecanoyl-[acyl-carrier protein]. Dodecanoyl-[acyl-carrier protein] + NADP+ <=> trans-Dodec-2-enoyl-[acp] + NADPH + H+ (R04725, EC 2.3.1.85, 1.3.1.-). Catalysed by fatty acid synthase, animal type: FASN; mitochondrial enoyl-[acyl-carrier protein] reductase / trans-2-enoyl-CoA reductase: MECR.
(21) Dodecanoyl-[acyl-carrier protein] + Malonyl-[acyl-carrier protein] => 3-Oxotetradecanoyl-[acp]. Dodecanoyl-[acyl-carrier protein] + Malonyl-[acyl-carrier protein] <=> 3-Oxotetradecanoyl-[acp] + CO2 + Acyl-carrier protein (R04726, EC 2.3.1.179, 2.3.1.85). Catalysed by fatty acid synthase, animal type: FASN; 3-oxoacyl-[acyl-carrier-protein] synthase II: OXSM.
(22) 3-Oxotetradecanoyl-[acp] => (3R)-3-Hydroxytetradecanoyl-[acyl-carrier protein]. (3R)-3-Hydroxytetradecanoyl-[acyl-carrier protein] + NADP+ <=> 3-Oxotetradecanoyl-[acp] + NADPH + H+ (R04566, EC 2.3.1.85, 1.1.1.-). Catalysed by fatty acid synthase, animal type: FASN; carbonyl reductase 4 / 3-oxoacyl-[acyl-carrier protein] reductase beta subunit: CBR4.
(23) (3R)-3-Hydroxytetradecanoyl-[acyl-carrier protein] => trans-Tetradec-2-enoyl-[acp]. (3R)-3-Hydroxytetradecanoyl-[acyl-carrier protein] <=> trans-Tetradec-2-enoyl-[acp] + H2O (R04568, EC 2.3.1.85). Catalysed by fatty acid synthase, animal type: FASN.
(24) trans-Tetradec-2-enoyl-[acp] => Tetradecanoyl-[acp]. Tetradecanoyl-[acp] + NADP+ <=> trans-Tetradec-2-enoyl-[acp] + NADPH + H+ (R04967, EC 2.3.1.85, 1.3.1.-). Catalysed by fatty acid synthase, animal type: FASN; mitochondrial enoyl-[acyl-carrier protein] reductase / trans-2-enoyl-CoA reductase: MECR.
(25) Tetradecanoyl-[acp] + Malonyl-[acyl-carrier protein] => 3-Oxohexadecanoyl-[acp]. Tetradecanoyl-[acp] + Malonyl-[acyl-carrier protein] <=> 3-Oxohexadecanoyl-[acp] + CO2 + Acyl-carrier protein (R04968, EC 2.3.1.179, 2.3.1.85). Catalysed by fatty acid synthase, animal type: FASN; 3-oxoacyl-[acyl-carrier-protein] synthase II: OXSM.
(26) 3-Oxohexadecanoyl-[acp] => (3R)-3-Hydroxypalmitoyl-[acyl-carrier protein]. (3R)-3-Hydroxypalmitoyl-[acyl-carrier protein] + NADP+ <=> 3-Oxohexadecanoyl-[acp] + NADPH + H+ (R04543, EC 2.3.1.85, 1.1.1.-). Catalysed by fatty acid synthase, animal type: FASN; carbonyl reductase 4 / 3-oxoacyl-[acyl-carrier protein] reductase beta subunit: CBR4.
(27) (3R)-3-Hydroxypalmitoyl-[acyl-carrier protein] => trans-Hexadec-2-enoyl-[acp]. (3R)-3-Hydroxypalmitoyl-[acyl-carrier protein] <=> trans-Hexadec-2-enoyl-[acp] + H2O (R04544, EC 2.3.1.85). Catalysed by fatty acid synthase, animal type: FASN.
(28) trans-Hexadec-2-enoyl-[acp] => Hexadecanoyl-[acp]. Hexadecanoyl-[acp] + NADP+ <=> trans-Hexadec-2-enoyl-[acp] + NADPH + H+ (R04970, EC 2.3.1.85, 1.3.1.-). Catalysed by fatty acid synthase, animal type: FASN; mitochondrial enoyl-[acyl-carrier protein] reductase / trans-2-enoyl-CoA reductase: MECR.

beta-Oxidation (module M00087, complete in this genome):
(1) Palmitoyl-CoA => trans-Hexadec-2-enoyl-CoA. Palmitoyl-CoA + FAD <=> trans-Hexadec-2-enoyl-CoA + FADH2 (R01279, EC 1.3.3.6, 1.3.8.8). Catalysed by acyl-CoA oxidase: ACOX3 (128080470), ACOX1 (128083209); long-chain-acyl-CoA dehydrogenase: ACADL (128076856).
(2) trans-Hexadec-2-enoyl-CoA <=> (S)-3-Hydroxyhexadecanoyl-CoA. (S)-3-Hydroxyhexadecanoyl-CoA <=> trans-Hexadec-2-enoyl-CoA + H2O (R04738, EC 4.2.1.17). Catalysed by enoyl-CoA hydratase: ECHS1 (128077492); enoyl-CoA hydratase / 3-hydroxyacyl-CoA dehydrogenase / 3,2-trans-enoyl-CoA isomerase: EHHADH (128082767); enoyl-CoA hydratase / long-chain 3-hydroxyacyl-CoA dehydrogenase: HADHA (128084877).
(3) (S)-3-Hydroxyhexadecanoyl-CoA <=> 3-Oxopalmitoyl-CoA. (S)-3-Hydroxyhexadecanoyl-CoA + NAD+ <=> 3-Oxopalmitoyl-CoA + NADH + H+ (R04737, EC 1.1.1.211, 1.1.1.35). Catalysed by 3-hydroxyacyl-CoA dehydrogenase: HADH (128079994); enoyl-CoA hydratase / 3-hydroxyacyl-CoA dehydrogenase / 3,2-trans-enoyl-CoA isomerase: EHHADH; enoyl-CoA hydratase / long-chain 3-hydroxyacyl-CoA dehydrogenase: HADHA.
(4) 3-Oxopalmitoyl-CoA <=> Tetradecanoyl-CoA + Acetyl-CoA. Tetradecanoyl-CoA + Acetyl-CoA <=> CoA + 3-Oxopalmitoyl-CoA (R03991, EC 2.3.1.16). Catalysed by acetyl-CoA acyltransferase 2: ACAA2 (128074326); acetyl-CoA acyltransferase: HADHB (128085408); acetyl-CoA acyltransferase 1: ACAA1 (128087325).
(5) Tetradecanoyl-CoA => trans-Tetradec-2-enoyl-CoA. Tetradecanoyl-CoA + FAD <=> trans-Tetradec-2-enoyl-CoA + FADH2 (R03990, EC 1.3.3.6, 1.3.8.8). Catalysed by acyl-CoA oxidase: ACOX3, ACOX1; long-chain-acyl-CoA dehydrogenase: ACADL.
(6) trans-Tetradec-2-enoyl-CoA <=> (S)-3-Hydroxytetradecanoyl-CoA. (S)-3-Hydroxytetradecanoyl-CoA <=> trans-Tetradec-2-enoyl-CoA + H2O (R04740, EC 4.2.1.17). Catalysed by enoyl-CoA hydratase: ECHS1; enoyl-CoA hydratase / 3-hydroxyacyl-CoA dehydrogenase / 3,2-trans-enoyl-CoA isomerase: EHHADH; enoyl-CoA hydratase / long-chain 3-hydroxyacyl-CoA dehydrogenase: HADHA.
(7) (S)-3-Hydroxytetradecanoyl-CoA <=> 3-Oxotetradecanoyl-CoA. (S)-3-Hydroxytetradecanoyl-CoA + NAD+ <=> 3-Oxotetradecanoyl-CoA + NADH (R04739, EC 1.1.1.211, 1.1.1.35). Catalysed by 3-hydroxyacyl-CoA dehydrogenase: HADH; enoyl-CoA hydratase / 3-hydroxyacyl-CoA dehydrogenase / 3,2-trans-enoyl-CoA isomerase: EHHADH; enoyl-CoA hydratase / long-chain 3-hydroxyacyl-CoA dehydrogenase: HADHA.
(8) 3-Oxotetradecanoyl-CoA <=> Lauroyl-CoA + Acetyl-CoA. Lauroyl-CoA + Acetyl-CoA <=> CoA + 3-Oxotetradecanoyl-CoA (R03858, EC 2.3.1.16). Catalysed by acetyl-CoA acyltransferase 2: ACAA2; acetyl-CoA acyltransferase: HADHB; acetyl-CoA acyltransferase 1: ACAA1.
(9) Lauroyl-CoA => 2-trans-Dodecenoyl-CoA. Lauroyl-CoA + FAD <=> 2-trans-Dodecenoyl-CoA + FADH2 (R03857, EC 1.3.3.6, 1.3.8.8). Catalysed by acyl-CoA oxidase: ACOX3, ACOX1; long-chain-acyl-CoA dehydrogenase: ACADL.
(10) 2-trans-Dodecenoyl-CoA <=> (S)-3-Hydroxydodecanoyl-CoA. (S)-3-Hydroxydodecanoyl-CoA <=> 2-trans-Dodecenoyl-CoA + H2O (R04170, EC 4.2.1.17). Catalysed by enoyl-CoA hydratase: ECHS1; enoyl-CoA hydratase / 3-hydroxyacyl-CoA dehydrogenase / 3,2-trans-enoyl-CoA isomerase: EHHADH; enoyl-CoA hydratase / long-chain 3-hydroxyacyl-CoA dehydrogenase: HADHA.
(11) (S)-3-Hydroxydodecanoyl-CoA <=> 3-Oxododecanoyl-CoA. (S)-3-Hydroxydodecanoyl-CoA + NAD+ <=> 3-Oxododecanoyl-CoA + NADH + H+ (R04741, EC 1.1.1.211, 1.1.1.35). Catalysed by 3-hydroxyacyl-CoA dehydrogenase: HADH; enoyl-CoA hydratase / 3-hydroxyacyl-CoA dehydrogenase / 3,2-trans-enoyl-CoA isomerase: EHHADH; enoyl-CoA hydratase / long-chain 3-hydroxyacyl-CoA dehydrogenase: HADHA.
(12) 3-Oxododecanoyl-CoA <=> Decanoyl-CoA + Acetyl-CoA. Decanoyl-CoA + Acetyl-CoA <=> CoA + 3-Oxododecanoyl-CoA (R04742, EC 2.3.1.16). Catalysed by acetyl-CoA acyltransferase 2: ACAA2; acetyl-CoA acyltransferase: HADHB; acetyl-CoA acyltransferase 1: ACAA1.
(13) Decanoyl-CoA => trans-Dec-2-enoyl-CoA. Decanoyl-CoA + FAD <=> trans-Dec-2-enoyl-CoA + FADH2 (R04754, EC 1.3.3.6, 1.3.8.8). Catalysed by acyl-CoA oxidase: ACOX3, ACOX1; long-chain-acyl-CoA dehydrogenase: ACADL.
(14) trans-Dec-2-enoyl-CoA <=> (S)-Hydroxydecanoyl-CoA. (S)-Hydroxydecanoyl-CoA <=> trans-Dec-2-enoyl-CoA + H2O (R04744, EC 4.2.1.17). Catalysed by enoyl-CoA hydratase: ECHS1; enoyl-CoA hydratase / 3-hydroxyacyl-CoA dehydrogenase / 3,2-trans-enoyl-CoA isomerase: EHHADH; enoyl-CoA hydratase / long-chain 3-hydroxyacyl-CoA dehydrogenase: HADHA.
(15) (S)-Hydroxydecanoyl-CoA <=> 3-Oxodecanoyl-CoA. (S)-Hydroxydecanoyl-CoA + NAD+ <=> 3-Oxodecanoyl-CoA + NADH + H+ (R04743, EC 1.1.1.211, 1.1.1.35). Catalysed by 3-hydroxyacyl-CoA dehydrogenase: HADH; enoyl-CoA hydratase / 3-hydroxyacyl-CoA dehydrogenase / 3,2-trans-enoyl-CoA isomerase: EHHADH; enoyl-CoA hydratase / long-chain 3-hydroxyacyl-CoA dehydrogenase: HADHA.
(16) 3-Oxodecanoyl-CoA <=> Octanoyl-CoA + Acetyl-CoA. Octanoyl-CoA + Acetyl-CoA <=> CoA + 3-Oxodecanoyl-CoA (R03778, EC 2.3.1.16). Catalysed by acetyl-CoA acyltransferase 2: ACAA2; acetyl-CoA acyltransferase: HADHB; acetyl-CoA acyltransferase 1: ACAA1.
(17) Octanoyl-CoA => trans-Oct-2-enoyl-CoA. Octanoyl-CoA + FAD <=> trans-Oct-2-enoyl-CoA + FADH2 (R03777, EC 1.3.3.6, 1.3.8.8). Catalysed by acyl-CoA oxidase: ACOX3, ACOX1; long-chain-acyl-CoA dehydrogenase: ACADL.
(18) trans-Oct-2-enoyl-CoA <=> (S)-3-Hydroxyoctanoyl-CoA. (S)-3-Hydroxyoctanoyl-CoA <=> trans-Oct-2-enoyl-CoA + H2O (R04746, EC 4.2.1.17). Catalysed by enoyl-CoA hydratase: ECHS1; enoyl-CoA hydratase / 3-hydroxyacyl-CoA dehydrogenase / 3,2-trans-enoyl-CoA isomerase: EHHADH; enoyl-CoA hydratase / long-chain 3-hydroxyacyl-CoA dehydrogenase: HADHA.
(19) (S)-3-Hydroxyoctanoyl-CoA <=> 3-Oxooctanoyl-CoA. (S)-3-Hydroxyoctanoyl-CoA + NAD+ <=> 3-Oxooctanoyl-CoA + NADH + H+ (R04745, EC 1.1.1.211, 1.1.1.35). Catalysed by 3-hydroxyacyl-CoA dehydrogenase: HADH; enoyl-CoA hydratase / 3-hydroxyacyl-CoA dehydrogenase / 3,2-trans-enoyl-CoA isomerase: EHHADH; enoyl-CoA hydratase / long-chain 3-hydroxyacyl-CoA dehydrogenase: HADHA.
(20) 3-Oxooctanoyl-CoA <=> Hexanoyl-CoA + Acetyl-CoA. Hexanoyl-CoA + Acetyl-CoA <=> CoA + 3-Oxooctanoyl-CoA (R04747, EC 2.3.1.16). Catalysed by acetyl-CoA acyltransferase 2: ACAA2; acetyl-CoA acyltransferase: HADHB; acetyl-CoA acyltransferase 1: ACAA1.
(21) Hexanoyl-CoA => trans-Hex-2-enoyl-CoA. Hexanoyl-CoA + FAD <=> trans-Hex-2-enoyl-CoA + FADH2 (R04751, EC 1.3.3.6, 1.3.8.1, 1.3.8.5, 1.3.8.8). Catalysed by acyl-CoA oxidase: ACOX3, ACOX1; butyryl-CoA dehydrogenase: ACADS (128084144); long-chain-acyl-CoA dehydrogenase: ACADL; short-chain 2-methylacyl-CoA dehydrogenase: ACADSB (128077640).
(22) trans-Hex-2-enoyl-CoA <=> (S)-Hydroxyhexanoyl-CoA. (S)-Hydroxyhexanoyl-CoA <=> trans-Hex-2-enoyl-CoA + H2O (R04749, EC 4.2.1.17). Catalysed by enoyl-CoA hydratase: ECHS1; enoyl-CoA hydratase / 3-hydroxyacyl-CoA dehydrogenase / 3,2-trans-enoyl-CoA isomerase: EHHADH; enoyl-CoA hydratase / long-chain 3-hydroxyacyl-CoA dehydrogenase: HADHA.
(23) (S)-Hydroxyhexanoyl-CoA <=> 3-Oxohexanoyl-CoA. (S)-Hydroxyhexanoyl-CoA + NAD+ <=> 3-Oxohexanoyl-CoA + NADH + H+ (R04748, EC 1.1.1.211, 1.1.1.35). Catalysed by 3-hydroxyacyl-CoA dehydrogenase: HADH; enoyl-CoA hydratase / 3-hydroxyacyl-CoA dehydrogenase / 3,2-trans-enoyl-CoA isomerase: EHHADH; enoyl-CoA hydratase / long-chain 3-hydroxyacyl-CoA dehydrogenase: HADHA.
(24) 3-Oxohexanoyl-CoA <=> Butanoyl-CoA + Acetyl-CoA. Acetyl-CoA + Butanoyl-CoA <=> CoA + 3-Oxohexanoyl-CoA (R01177, EC 2.3.1.16, 2.3.1.9). Catalysed by acetyl-CoA C-acetyltransferase: ACAT1 (128074792), ACAT2 (128076590); acetyl-CoA acyltransferase 2: ACAA2; acetyl-CoA acyltransferase: HADHB; acetyl-CoA acyltransferase 1: ACAA1.
(25) Butanoyl-CoA <=> Crotonoyl-CoA. Butanoyl-CoA + FAD <=> FADH2 + Crotonoyl-CoA (R01175, EC 1.3.3.6, 1.3.8.1). Catalysed by acyl-CoA oxidase: ACOX3, ACOX1; butyryl-CoA dehydrogenase: ACADS; short-chain 2-methylacyl-CoA dehydrogenase: ACADSB.
